model_EMatrix_LB_no_low (opencobra/cobratoolbox), a genome-scale metabolic model of an organism or community that the file does not name: subsystems with one or two reactions
The model file names no subsystems; reactions are grouped by the subsystem or pathway that their identifiers have in BiGG, VMH, KEGG or MetaCyc, so a group may be only a fragment of its pathway.

Transport of unknown mechanism
- Phosphate <-> Phosphate [extracellular space]. Inorganic phosphate exchange, diffusion, no gene assigned.